KBase model GCF_001676765.1: Peptidoglycan biosynthesis
Organism: Mesorhizobium loti NZP2037
7 reactions and 6 genes.
The model file names no subsystems; reactions are grouped by the subsystem or pathway that their identifiers have in BiGG, VMH, KEGG or MetaCyc, so a group may be only a fragment of its pathway.

- H2O + Bactoprenyl diphosphate -> Phosphate + 2 H+ + Undecaprenylphosphate in the cytosol. Undecaprenyl-diphosphate phosphohydrolase (EC 3.6.1.27), encoded by A9174_RS24335 and A9174_RS03860.
- Undecaprenylphosphate + UDPMurAc(oyl-L-Ala-D-gamma-Glu-L-Lys-D-Ala-D-Ala) <-> UMP + MurAc(oyl-L-Ala-D-gamma-Glu-L-Lys-D-Ala-D-Ala)-diphospho- undecaprenol in the cytosol. UDPMurAc(oyl-L-Ala-D-gamma-Glu-L-Lys-D-Ala-D-Ala):undecaprenyl-phosphate phospho-N-acetylmuramoyl-pentapeptide-transferase (EC 2.7.8.13), encoded by A9174_RS18420.
- Undecaprenylphosphate + UDP-N-acetylmuramoyl-L-alanyl-D-glutamyl-6-carboxy-L-lysyl-D-alanyl- D-alanine <-> UMP + Undecaprenyl-diphospho-N-acetylmuramoyl-L-alanyl-D-glutamyl-meso-2-6-diaminopimeloyl-D-alanyl-D-alanine in the cytosol. UDP-N-acetylmuramoyl-L-alanyl-gamma-D-glutamyl-meso-2,6-diaminopimeloyl-D-alanyl-D-alanine:undecaprenyl-phosphate phospho-N-acetylmuramoyl-pentapeptide-transferase (EC 2.7.8.13), encoded by A9174_RS18420.
- UDP-N-acetylglucosamine + Undecaprenyl-diphospho-N-acetylmuramoyl-L-alanyl-D-glutamyl-meso-2-6-diaminopimeloyl-D-alanyl-D-alanine <-> UDP + Undecaprenyl-diphospho-N-acetylmuramoyl--N-acetylglucosamine-L-ala-D-glu-meso-2-6-diaminopimeloyl-D-ala-D-ala in the cytosol. UDP-N-acetyl-D-glucosamine:undecaprenyl-diphospho-N-acetylmuramoyl-L-alanyl-gamma-D-glutamyl-meso-2,6-diaminopimeloyl-D-alanyl-D-alanine 4-beta-N-acetylglucosaminlytransferase (EC 2.4.1.227), encoded by A9174_RS18435.
- ATP + NH3 + Undecaprenyl-diphospho-N-acetylmuramoyl--N-acetylglucosamine-L-ala-D-glu-meso-2-6-diaminopimeloyl-D-ala-D-ala -> ADP + Phosphate + H+ + Undecaprenyl-diphospho-N-acetylmuramoyl-(N-acetylglucosamine)-L-alanyl-D-glutaminyl-meso-2,6-diaminopimeloyl-D-alanyl-D-alanine in the cytosol. Undecaprenyl-diphospho-N-acetylmuramoyl-(N-acetylglucosamine)- (EC 6.3.1.2), encoded by A9174_RS29110 and A9174_RS23435.
- UDP-N-acetylglucosamine + MurAc(oyl-L-Ala-D-gamma-Glu-L-Lys-D-Ala-D-Ala)-diphospho- undecaprenol <-> UDP + Undecaprenyl-diphospho-N-acetylmuramoyl-(N-acetylglucosamine)-L-alanyl-gamma-D-glutamyl-L-lysyl-D-alanyl-D-alanine in the cytosol. UDP-N-acetyl-D-glucosamine:N-acetyl-alpha-D-muramyl(oyl-L-Ala-gamma-D-Glu-L-Lys-D-Ala-D-Ala)-diphosphoundecaprenol 4-beta-N-acetylglucosaminlytransferase (EC 2.4.1.227), encoded by A9174_RS18435.
- ATP + NH3 + Undecaprenyl-diphospho-N-acetylmuramoyl-(N-acetylglucosamine)-L-alanyl-gamma-D-glutamyl-L-lysyl-D-alanyl-D-alanine -> ADP + Phosphate + H+ + Undecaprenyl-diphospho-N-acetylmuramoyl-(N-acetylglucosamine)-L-alanyl-D-isoglutaminyl-L-lysyl-D-alanyl-D-alanine in the cytosol. Undecaprenyl-diphospho-N-acetylmuramoyl-(N-acetylglucosamine)-L-alanyl-gamma-D-glutamyl-L-lysyl-D-alanyl-D-alanine:ammonia ligase (ADP-forming) (EC 6.3.5.-), encoded by A9174_RS29110 and A9174_RS23435.

Genes: A9174_RS18435, A9174_RS18420, A9174_RS29110, A9174_RS23435, A9174_RS24335, A9174_RS03860